One subsystem of Path2Models BMID000000141758, a genome-scale metabolic model of Bradyrhizobium sp. (strain BTAi1 / ATCC BAA-1182): 25 reactions and 48 genes.
The model assigns no subsystems; reactions are grouped by the KEGG pathway of their KEGG reaction, so a group may be only a fragment of its pathway. Arrows are two-way because the pipeline did not curate directions.

reaction | equation | compartment | EC | gene rule | PMID
oxalosuccinate carboxy-lyase (2-oxoglutarate-forming) | H(+) + oxalatosuccinate(3-) <=> CO(2) + 2-oxoglutarate | intracellular | 1.1.1.41, 1.1.1.42, 4.1.1.- | BBta_5427 or MetaCyc_GJBR_5188_MONOMER | -
2-oxoglutarate:ferredoxin oxidoreductase (decarboxylating) | 2 H(+) + CO(2) + 2 reduced ferredoxin + succinyl-CoA(5-) <=> CoA + 2 oxidized ferredoxin + 2-oxoglutarate | intracellular | 1.2.7.3 | BBta_6308 or BBta_6309 or BBta_0395 or BBta_0396 or BBta_0398 or BBta_4459 | -
R00621 | 2 H(+) + 2-oxoglutarate + Thiamine diphosphate <=> CO(2) + 3-Carboxy-1-hydroxypropyl-ThPP | intracellular | 1.2.4.2 | BBta_0395 or BBta_0396 or BBta_0398 or BBta_4459 or BBta_6308 or BBta_6309 | -
R03316 | [Dihydrolipoyllysine-residue succinyltransferase] S-succinyldihydrolipoyllysine + Thiamine diphosphate <=> 3-Carboxy-1-hydroxypropyl-ThPP + Enzyme N6-(lipoyl)lysine | intracellular | 1.2.4.2 | BBta_0395 or BBta_0396 or BBta_0398 or BBta_4459 or BBta_6308 or BBta_6309 | -
R03270 | H(+) + [Dihydrolipoyllysine-residue acetyltransferase] S-acetyldihydrolipoyllysine + Thiamine diphosphate <=> 2-Hydroxyethyl-ThPP + Enzyme N6-(lipoyl)lysine | intracellular | 1.2.4.1 | BBta_2830 or BBta_4462 or BBta_4463 or BBta_0398 or BBta_4459 or BBta_4460 | -
pyruvate:thiamin diphosphate acetaldehydetransferase (decarboxylating) | H(+) + H(+) + pyruvate + Thiamine diphosphate <=> CO(2) + 2-Hydroxyethyl-ThPP | intracellular | 1.2.4.1, 2.2.1.6, 4.1.1.1 | BBta_2830 or BBta_4462 or BBta_4463 or BBta_1253 or BBta_2028 or BBta_2937 or BBta_4075 or BBta_4676 or BBta_6085 or BBta_6087 or BBta_6653 or BBta_0398 or BBta_4459 or BBta_4460 or MetaCyc_GJBR_855_MONOMER or MetaCyc_GJBR_4258_MONOMER or MetaCyc_GJBR_4259_MONOMER | -
ATP:oxaloacetate carboxy-lyase (transphosphorylating;phosphoenolpyruvate-forming) | CO(2) + ADP + phosphoenolpyruvate <=> ATP + oxaloacetate | intracellular | 4.1.1.49 | BBta_7365 or BBta_2928 or MetaCyc_GJBR_7070_MONOMER | -
acetyl-CoA:oxaloacetate C-acetyltransferase (thioester-hydrolysing) | H2O + acetyl-CoA(4-) + oxaloacetate <=> H(+) + CoA + citrate | intracellular | 2.3.3.1, 2.3.3.3, 4.1.3.7 | BBta_4502 or BBta_7567 or BBta_7568 or BBta_0347 or MetaCyc_GJBR_4296_MONOMER or MetaCyc_GJBR_7258_MONOMER or MetaCyc_GJBR_7259_MONOMER | -
citrate hydro-lyase (cis-aconitate-forming) | H2O + cis-aconitate(3-) <=> citrate | intracellular | 4.2.1.3, 4.2.1.4 | BBta_0382 or MetaCyc_GJBR_369_MONOMER | -
acetyl-CoA:oxaloacetate C-acetyltransferase [(pro-S)-carboxymethyl-forming, ADP-phosphorylating] | CoA + citrate + ATP <=> acetyl-CoA(4-) + oxaloacetate + ADP + phosphate | intracellular | 2.3.3.8, 4.1.3.6 | BBta_4502 or BBta_7567 or BBta_7568 or BBta_0347 | -
acetyl-CoA:enzyme N6-(dihydrolipoyl)lysine S-acetyltransferase | dihydrolipoylprotein + acetyl-CoA(4-) <=> CoA + [Dihydrolipoyllysine-residue acetyltransferase] S-acetyldihydrolipoyllysine | intracellular | 2.3.1.12 | BBta_4460 or BBta_0398 or BBta_2830 or BBta_4459 or BBta_4462 or BBta_4463 | -
pyruvate:ferredoxin 2-oxidoreductase (CoA-acetylating) | H(+) + CO(2) + reduced ferredoxin + acetyl-CoA(4-) <=> CoA + oxidized ferredoxin + pyruvate | intracellular | 1.2.7.-, 1.2.7.1 | BBta_0398 or BBta_2830 or BBta_4459 or BBta_4460 or BBta_4462 or BBta_4463 | -
(S)-malate:NAD+ oxidoreductase | H(+) + NADH(2-) + oxaloacetate <=> NAD(+) + (S)-malate | intracellular | 1.1.1.299, 1.1.1.37, 1.1.1.38 | BBta_0392 or MetaCyc_GJBR_379_MONOMER | -
(S)-malate hydro-lyase (fumarate-forming) | H2O + fumarate(2-) <=> (S)-malate | intracellular | 4.2.1.2 | BBta_5483 or BBta_6106 or MetaCyc_GJBR_5243_MONOMER or MetaCyc_GJBR_5849_MONOMER | -
enzyme N6-(dihydrolipoyl)lysine:NAD+ oxidoreductase | H(+) + NADH(2-) + Enzyme N6-(lipoyl)lysine <=> dihydrolipoylprotein + NAD(+) | intracellular | 1.8.1.4 | BBta_0398 or BBta_4459 or BBta_0395 or BBta_0396 or BBta_6308 or BBta_6309 or BBta_2830 or BBta_4460 or BBta_4462 or BBta_4463 | -
succinyl-CoA:enzyme N6-(dihydrolipoyl)lysine S-succinyltransferase | dihydrolipoylprotein + succinyl-CoA(5-) <=> CoA + [Dihydrolipoyllysine-residue succinyltransferase] S-succinyldihydrolipoyllysine | intracellular | 2.3.1.61 | BBta_0396 or BBta_0395 or BBta_0398 or BBta_4459 or BBta_6308 or BBta_6309 | -
Isocitrate:NAD+ oxidoreductase (decarboxylating) | NAD(+) + isocitrate(3-) <=> NADH(2-) + CO(2) + 2-oxoglutarate | intracellular | 1.1.1.286, 1.1.1.41 | BBta_5427 | -
GTP:oxaloacetate carboxy-lyase (adding GTP;phosphoenolpyruvate-forming) | H(+) + oxaloacetate + GTP <=> CO(2) + GDP(2-) + phosphoenolpyruvate | intracellular | 4.1.1.32 | BBta_2928 or BBta_7365 | -
ITP:oxaloacetate carboxy-lyase (adding ITP; phosphoenolpyruvate-forming) | H(+) + CO(2) + phosphoenolpyruvate + IDP <=> ITP(3-) + oxaloacetate | intracellular | 4.1.1.32, 4.1.1.49 | BBta_2928 or BBta_7365 | -
Succinate:CoA ligase (IDP-forming) | H(+) + phosphate + IDP + succinyl-CoA(5-) <=> CoA + succinate(2-) + ITP(3-) | intracellular | 6.2.1.4 | BBta_0393 or BBta_0394 | -
Succinate:CoA ligase (ADP-forming) | ADP + phosphate + succinyl-CoA(5-) <=> CoA + succinate(2-) + ATP | intracellular | 6.2.1.4, 6.2.1.5 | BBta_0393 or BBta_0394 | -
Succinate:CoA ligase (GDP-forming) | H(+) + CoA + succinate(2-) + GTP <=> GDP(2-) + phosphate + succinyl-CoA(5-) | intracellular | 6.2.1.4 | BBta_0393 or BBta_0394 | -
Succinate:ubiquinone oxidoreductase | succinate(2-) + Ubiquinone <=> Ubiquinol + fumarate(2-) | intracellular | 1.3.5.1 | BBta_0228 or BBta_0229 or BBta_0230 or BBta_0231 or BBta_5986 | -
Isocitrate:NADP+ oxidoreductase | H(+) + oxalatosuccinate(3-) + NADPH <=> NADP(+) + isocitrate(3-) | intracellular | 1.1.1.42 | BBta_5427 | -
isocitrate hydro-lyase (cis-aconitate-forming) | H2O + cis-aconitate(3-) <=> isocitrate(3-) | intracellular | 4.2.1.3 | BBta_0382 | -

Genes: BBta_2830, BBta_4462, BBta_4463, BBta_1253, BBta_2028, BBta_2937, BBta_4075, BBta_4676, BBta_6085, BBta_6087, BBta_6653, BBta_0398, BBta_4459, BBta_4460, MetaCyc_GJBR_855_MONOMER, MetaCyc_GJBR_4258_MONOMER, MetaCyc_GJBR_4259_MONOMER, BBta_0395, BBta_0396, BBta_6308, BBta_6309, BBta_7365, BBta_2928, MetaCyc_GJBR_7070_MONOMER, BBta_0393, BBta_0394, BBta_5427, MetaCyc_GJBR_5188_MONOMER, BBta_5483, BBta_6106, MetaCyc_GJBR_5243_MONOMER, MetaCyc_GJBR_5849_MONOMER, BBta_0382, MetaCyc_GJBR_369_MONOMER, BBta_4502, BBta_7567, BBta_7568, BBta_0347, MetaCyc_GJBR_4296_MONOMER, MetaCyc_GJBR_7258_MONOMER, MetaCyc_GJBR_7259_MONOMER, BBta_0392, MetaCyc_GJBR_379_MONOMER, BBta_0228, BBta_0229, BBta_0230, BBta_0231, BBta_5986

Subsystem: Citrate cycle (TCA cycle)